# Cardiolipin Biosynthesis CL(18:4(6Z,9Z,12Z,15Z)/14:0/14:0/20:2(11Z,14Z)) (SMP0296951)

Organism: Mus musculus
Category: Metabolite Pathway / Metabolic

## Summary
Cardiolipin (CL) is an important component of the inner mitochondrial membrane where it constitutes about 20% of the total lipid composition. It is essential for the optimal function of numerous enzymes that are involved in mitochondrial energy metabolism (Wikipedia). Cardiolipin biosynthesis occurs mainly in the mitochondria, but there also exists an alternative synthesis route for CDP-diacylglycerol that takes place in the endoplasmic reticulum. This second route may supplement this pathway. All membrane-localized enzymes are coloured dark green in the image. First, dihydroxyacetone phosphate (or glycerone phosphate) from glycolysis is used by the cytosolic enzyme glycerol-3-phosphate dehydrogenase [NAD(+)] to synthesize sn-glycerol 3-phosphate. Second, the mitochondrial outer membrane enzyme glycerol-3-phosphate acyltransferase esterifies an acyl-group to the sn-1 position of sn-glycerol 3-phosphate to form 1-acyl-sn-glycerol 3-phosphate (lysophosphatidic acid or LPA). Third, the enzyme 1-acyl-sn-glycerol-3-phosphate acyltransferase converts LPA into phosphatidic acid (PA or 1,2-diacyl-sn-glycerol 3-phosphate) by esterifying an acyl-group to the sn-2 position of the glycerol backbone. PA is then transferred to the inner mitochondrial membrane to continue cardiolipin synthesis. Fourth, magnesium-dependent phosphatidate cytidylyltransferase catalyzes the conversion of PA into CDP-diacylglycerol. Fifth, CDP-diacylglycerol--glycerol-3-phosphate 3-phosphatidyltransferase synthesizes phosphatidylglycerophosphate (PGP). Sixth, phosphatidylglycerophosphatase and protein-tyrosine phosphatase dephosphorylates PGP to form phosphatidylglycerol (PG). Last, cardiolipin synthase catalyzes the synthesis of cardiolipin by transferring a phosphatidyl group from a second CDP-diacylglycerol to PG. It requires a divalent metal cation cofactor.

## Proteins
Glycerol-3-phosphate dehydrogenase [NAD(+)], cytoplasmic (Gpd1, P13707); Glycerol-3-phosphate dehydrogenase [NAD(+)], cytoplasmic (Gpd1, Q5DTS5); 1-Acyl-sn-glycerol-3-phosphate acyltransferase epsilon (Agpat5, Q9D1E8); 1-acyl-sn-glycerol-3-phosphate acyltransferase epsilon (Agpat5, Q8CGN6); Phosphatidate cytidylyltransferase 2 (Cds2, Q99L43); Phosphatidate cytidylyltransferase 2 (Cds2, Q6NSU1); CDP-diacylglycerol--glycerol-3-phosphate 3-phosphatidyltransferase, mitochondrial (Pgs1, Q8BHF7); CDP-diacylglycerol--glycerol-3-phosphate 3-phosphatidyltransferase, mitochondrial (Pgs1, Q8R4R7); Phosphatidylglycerophosphatase and protein-tyrosine phosphatase 1 (Ptpmt1, Q66GT5); Phosphatidylglycerophosphatase and protein-tyrosine phosphatase 1 (Ptpmt1, Q9D622); Glycerol-3-phosphate acyltransferase; Cardiolipin synthase

## Genes in the diagram
Gpam, Crls1

## Metabolites
Coenzyme A; Cytidine monophosphate; Cytidine triphosphate; Dihydroxyacetone phosphate; Glycerol 3-phosphate; Hydrogen Ion; LysoPA(18:4(6Z,9Z,12Z,15Z)/0:0); NAD; NADH; PA(18:4(6Z,9Z,12Z,15Z)/14:0); PG(16:0/16:0); Phosphate; Pyrophosphate; Stearidonoyl-CoA; Tetradecanoyl-CoA ; Water

## Reactions among these elements
1. Dihydroxyacetone phosphate + NADH => Glycerol 3-phosphate + NAD; catalysed by Glycerol-3-phosphate dehydrogenase [NAD(+)], cytoplasmic (Gpd1)
2. Stearidonoyl-CoA + Glycerol 3-phosphate => Coenzyme A + LysoPA(18:4(6Z,9Z,12Z,15Z)/0:0); catalysed by Glycerol-3-phosphate acyltransferase (Gpam)

## References
PMID 3027100, PMID 3755721, PMID 3015943, PMID 1721057, PMID 16682971, PMID 16141072